Pathway: Metabolic pathways - Salmonella enterica subsp. enterica serovar Paratyphi A ATCC9150 (part 4 of 10)
KEGG pathway spt01100
Organism: Salmonella enterica subsp. enterica serovar Paratyphi A ATCC9150 (Prokaryotes > Bacteria > Enterobacteria > Salmonella)
Genes are placed on KEGG's reference pathway by orthology. The organism may not use every step.

[Und-P-alpha-L-Ara4N biosynthesis, UDP-Glc => UDP-L-Ara4FN => Und-P-alpha-L-Ara4N (module M00761, complete in this genome)]
4. UDP-L-Ara4N <=> UDP-L-Ara4FN. 10-Formyltetrahydrofolate + UDP-L-Ara4N <=> Tetrahydrofolate + UDP-L-Ara4FN (R07660, EC 2.1.2.13). Catalysed by UDP-4-amino-4-deoxy-L-arabinose formyltransferase / UDP-glucuronic acid dehydrogenase (UDP-4-keto-hexauronic acid decarboxylating): yfbG.
5. UDP-L-Ara4FN <=> Undecaprenyl phosphate alpha-L-Ara4FN. UDP-L-Ara4FN + di-trans,poly-cis-Undecaprenyl phosphate <=> Undecaprenyl phosphate alpha-L-Ara4FN + UDP (R07661, EC 2.4.2.53). Catalysed by undecaprenyl-phosphate 4-deoxy-4-formamido-L-arabinose transferase: pmrF (SPA0565).
6. Undecaprenyl phosphate alpha-L-Ara4FN <=> Undecaprenyl phosphate alpha-L-Ara4N. Undecaprenyl phosphate alpha-L-Ara4FN + H2O <=> Undecaprenyl phosphate alpha-L-Ara4N + Formate (R07662, EC 3.5.1.-). Catalysed by undecaprenyl phosphate-alpha-L-ara4FN deformylase: SPA0563.

[Trehalose biosynthesis, D-glucose-1P => trehalose (module M00565, complete in this genome)]
1. D-Glucose 1-phosphate <=> ADP-glucose. ATP + D-Glucose 1-phosphate <=> Diphosphate + ADP-glucose (R00948, EC 2.7.7.27). Catalysed by glucose-1-phosphate adenylyltransferase: glgC (SPA3387).
2. ADP-glucose <=> Amylose. ADP-glucose + Amylose <=> ADP + Amylose (R02421, EC 2.4.1.21). Catalysed by starch synthase: glgA (SPA3386).
3. Amylose <=> Starch (R02110, EC 2.4.1.18). Catalysed by 1,4-alpha-glucan branching enzyme: glgB (SPA3389).
4. Starch <=> Maltodextrin. Starch + n H2O <=> (n+1) Maltodextrin (R11261, EC 3.2.1.68). Catalysed by isoamylase: SPA1312.
5. Maltodextrin <=> 1-alpha-D-[(1->4)-alpha-D-Glucosyl](n-1)-alpha-D-glucopyranoside (R01824, EC 5.4.99.15). Catalysed by (1->4)-alpha-D-glucan 1-alpha-D-glucosylmutase: SPA1311.
6. 1-alpha-D-[(1->4)-alpha-D-Glucosyl](n-1)-alpha-D-glucopyranoside <=> alpha,alpha-Trehalose. 1-alpha-D-[(1->4)-alpha-D-Glucosyl](n-1)-alpha-D-glucopyranoside + H2O <=> alpha,alpha-Trehalose + Maltodextrin (R11256, EC 3.2.1.141). Catalysed by maltooligosyltrehalose trehalohydrolase: SPA1310.

[Pyrimidine deoxyribonucleotide biosynthesis, UDP => dTTP (module M00938, complete in this genome)]
1. UDP <=> dUDP. Reaction R02018 (nrdA, nrdE, nrdB), as in step 7 of module M00053.
2. dUDP <=> dUTP. Reaction R02331 (ndk), as in step 8 of module M00053.
3. dUTP <=> dUMP. dUTP + H2O <=> dUMP + Diphosphate (R02100, EC 3.6.1.23). Catalysed by dUTP diphosphatase: dut (SPA3583).
4. dUMP <=> dTMP. dUMP + 5,10-Methylenetetrahydrofolate <=> Dihydrofolate + dTMP (R02101, EC 2.1.1.45). Catalysed by thymidylate synthase: thyA (SPA2866).
5. dTMP <=> dTDP. ATP + dTMP <=> ADP + dTDP (R02094, EC 2.7.4.9). Catalysed by dTMP kinase: tmk (SPA1651).
6. dTDP <=> dTTP. ATP + dTDP <=> ADP + dTTP (R02093, EC 2.7.4.6). Catalysed by nucleoside-diphosphate kinase: ndk.

[CDP-Tyv biosynthesis, Glc-1P => CDP-Par => CDP-Tyv (module M01029, complete in this genome)]
1. D-Glucose 1-phosphate <=> CDP-glucose. CTP + D-Glucose 1-phosphate <=> Diphosphate + CDP-glucose (R00956, EC 2.7.7.33). Catalysed by glucose-1-phosphate cytidylyltransferase: rfbF (SPA0774).
2. CDP-glucose <=> CDP-4-dehydro-6-deoxy-D-glucose. CDP-glucose <=> CDP-4-dehydro-6-deoxy-D-glucose + H2O (R02426, EC 4.2.1.45). Catalysed by CDP-glucose 4,6-dehydratase: rfbG (SPA0775).
3. CDP-4-dehydro-6-deoxy-D-glucose <=> CDP-4-dehydro-3,6-dideoxy-D-glucose. CDP-4-dehydro-3,6-dideoxy-D-glucose + NAD+ + H2O <=> CDP-4-dehydro-6-deoxy-D-glucose + NADH + H+ (R03391, EC 1.17.1.1). Catalysed by CDP-4-dehydro-6-deoxyglucose reductase, E3: rfbI (SPA0773); CDP-4-dehydro-6-deoxyglucose reductase, E1: rfbH (SPA0776). Alternatively: CDP-4-dehydro-3,6-dideoxy-D-glucose + NADP+ + H2O <=> CDP-4-dehydro-6-deoxy-D-glucose + NADPH + H+ (R03392, EC 1.17.1.1). Catalysed by CDP-4-dehydro-6-deoxyglucose reductase, E3: rfbI; CDP-4-dehydro-6-deoxyglucose reductase, E1: rfbH.
4. CDP-4-dehydro-3,6-dideoxy-D-glucose <=> CDP-3,6-dideoxy-D-glucose. CDP-3,6-dideoxy-D-glucose + NADP+ <=> CDP-4-dehydro-3,6-dideoxy-D-glucose + NADPH + H+ (R04265, EC 1.1.1.342). Catalysed by CDP-paratose synthetase: rfbS (SPA0777).
5. CDP-3,6-dideoxy-D-glucose <=> CDP-3,6-dideoxy-D-mannose (R04266, EC 5.1.3.10). Catalysed by CDP-paratose 2-epimerase: rfbE (SPA0778).

[Ornithine biosynthesis, glutamate => ornithine (module M00028, complete in this genome)]
1. L-Glutamate <=> N-Acetyl-L-glutamate. Acetyl-CoA + L-Glutamate <=> CoA + N-Acetyl-L-glutamate (R00259, EC 2.3.1.1). Catalysed by amino-acid N-acetyltransferase: argA (SPA2857).
2. N-Acetyl-L-glutamate <=> N-Acetyl-L-glutamate 5-phosphate. ATP + N-Acetyl-L-glutamate <=> ADP + N-Acetyl-L-glutamate 5-phosphate (R02649, EC 2.7.2.8). Catalysed by acetylglutamate kinase: argB (SPA3960).
3. N-Acetyl-L-glutamate 5-phosphate <=> N-Acetyl-L-glutamate 5-semialdehyde. N-Acetyl-L-glutamate 5-semialdehyde + Orthophosphate + NADP+ <=> N-Acetyl-L-glutamate 5-phosphate + NADPH + H+ (R03443, EC 1.2.1.38). Catalysed by N-acetyl-gamma-glutamyl-phosphate reductase: argC (SPA3959).
4. N-Acetyl-L-glutamate 5-semialdehyde <=> N-Acetylornithine. N-Acetylornithine + 2-Oxoglutarate <=> N-Acetyl-L-glutamate 5-semialdehyde + L-Glutamate (R02283, EC 2.6.1.11). Catalysed by acetylornithine/N-succinyldiaminopimelate aminotransferase: argD.
5. N-Acetylornithine <=> L-Ornithine. N-Acetylornithine + H2O <=> Acetate + L-Ornithine (R00669, EC 3.5.1.16). Catalysed by acetylornithine deacetylase: argE (SPA3958).

[Guanine ribonucleotide biosynthesis, IMP => GDP,GTP (module M00050, complete in this genome)]
1. IMP <=> Xanthosine 5'-phosphate. IMP + NAD+ + H2O <=> Xanthosine 5'-phosphate + NADH + H+ (R01130, EC 1.1.1.205). Catalysed by IMP dehydrogenase: guaB (SPA0356).
2. Xanthosine 5'-phosphate <=> GMP. ATP + Xanthosine 5'-phosphate + Ammonia <=> AMP + Diphosphate + GMP (R01230, EC 6.3.5.2). Catalysed by GMP synthase (glutamine-hydrolysing): guaA (SPA0357), yfeJ (SPA0428). Alternatively: ATP + Xanthosine 5'-phosphate + L-Glutamine + H2O <=> AMP + Diphosphate + GMP + L-Glutamate (R01231, EC 6.3.5.2). Catalysed by GMP synthase (glutamine-hydrolysing): guaA, yfeJ.
3. GMP <=> GDP. ATP + GMP <=> ADP + GDP (R00332, EC 2.7.4.8). Catalysed by guanylate kinase: gmk (SPA3592).
4. GDP <=> GTP. ATP + GDP <=> ADP + GTP (R00330, EC 2.7.4.6). Catalysed by nucleoside-diphosphate kinase: ndk.

[Pyrimidine ribonucleotide biosynthesis, UMP => UDP/UTP,CDP/CTP (module M00052, complete in this genome)]
1. UMP <=> UDP. ATP + UMP <=> ADP + UDP (R00158, EC 2.7.4.22). Catalysed by uridylate kinase: pyrH (SPA0225).
2. UDP <=> UTP. ATP + UDP <=> ADP + UTP (R00156, EC 2.7.4.6). Catalysed by nucleoside-diphosphate kinase: ndk.
3. UTP <=> CTP. ATP + UTP + Ammonia <=> ADP + Orthophosphate + CTP (R00571, EC 6.3.4.2). Catalysed by CTP synthase: pyrG (SPA2810). Alternatively: ATP + UTP + L-Glutamine + H2O <=> ADP + Orthophosphate + CTP + L-Glutamate (R00573, EC 6.3.4.2). Catalysed by CTP synthase: pyrG.
4. CTP <=> CDP. ATP + CDP <=> ADP + CTP (R00570, EC 2.7.4.6). Catalysed by nucleoside-diphosphate kinase: ndk.

[Glucuronate degradation, glucuronate => pyruvate + glyceraldehyde-3P (module M00061, complete in this genome)]
1. D-Glucuronate <=> D-Fructuronate (R01482, EC 5.3.1.12). Catalysed by glucuronate isomerase: uxaC (SPA3005).
2. D-Fructuronate <=> D-Mannonate. D-Mannonate + NAD+ <=> D-Fructuronate + NADH + H+ (R02454, EC 1.1.1.57). Catalysed by fructuronate reductase: ydfI (SPA1347), uxuB (SPA3004).
3. D-Mannonate <=> 2-Dehydro-3-deoxy-D-gluconate. D-Mannonate <=> 2-Dehydro-3-deoxy-D-gluconate + H2O (R05606, EC 4.2.1.8). Catalysed by mannonate dehydratase: uxuA (SPA3003); mannonate dehydratase: rspA (SPA1350).
4. 2-Dehydro-3-deoxy-D-gluconate <=> 2-Dehydro-3-deoxy-6-phospho-D-gluconate. ATP + 2-Dehydro-3-deoxy-D-gluconate <=> ADP + 2-Dehydro-3-deoxy-6-phospho-D-gluconate (R01541, EC 2.7.1.45). Catalysed by 2-dehydro-3-deoxygluconokinase: kdgK (SPA3468).
5. 2-Dehydro-3-deoxy-6-phospho-D-gluconate <=> Pyruvate + D-Glyceraldehyde 3-phosphate. 2-Dehydro-3-deoxy-6-phospho-D-gluconate <=> D-Glyceraldehyde 3-phosphate + Pyruvate (R05605, EC 4.1.2.14). Catalysed by 2-dehydro-3-deoxyphosphogluconate aldolase / (4S)-4-hydroxy-2-oxoglutarate aldolase: eda (SPA0985); 2-dehydro-3-deoxy-phosphogluconate aldolase: SPA3617.

[ADP-LDmanHep biosynthesis, sedoheptulose-7P => ADP-LDmanHep (module M00064, complete in this genome)]
1. Sedoheptulose 7-phosphate <=> D-glycero-beta-D-manno-Heptose 7-phosphate (R05645, EC 5.3.1.28). Catalysed by D-sedoheptulose 7-phosphate isomerase: gmhA (SPA2445).
2. D-glycero-beta-D-manno-Heptose 7-phosphate <=> D-glycero-beta-D-manno-Heptose 1,7-bisphosphate. ATP + D-glycero-beta-D-manno-Heptose 7-phosphate <=> ADP + D-glycero-beta-D-manno-Heptose 1,7-bisphosphate (R05646, EC 2.7.1.167). Catalysed by D-beta-D-heptose 7-phosphate kinase / D-beta-D-heptose 1-phosphate adenosyltransferase: rfaE (SPA3068).
3. D-glycero-beta-D-manno-Heptose 1,7-bisphosphate <=> D-glycero-beta-D-manno-Heptose 1-phosphate. D-glycero-beta-D-manno-Heptose 1,7-bisphosphate + H2O <=> D-glycero-beta-D-manno-Heptose 1-phosphate + Orthophosphate (R05647, EC 3.1.3.82). Catalysed by D-glycero-D-manno-heptose 1,7-bisphosphate phosphatase: yaeD (SPA0255).
4. D-glycero-beta-D-manno-Heptose 1-phosphate <=> ADP-D-glycero-beta-D-manno-heptose. ATP + D-glycero-beta-D-manno-Heptose 1-phosphate <=> Diphosphate + ADP-D-glycero-beta-D-manno-heptose (R05644, EC 2.7.7.70). Catalysed by D-beta-D-heptose 7-phosphate kinase / D-beta-D-heptose 1-phosphate adenosyltransferase: rfaE.
5. ADP-D-glycero-beta-D-manno-heptose <=> ADP-L-glycero-beta-D-manno-heptose (R05176, EC 5.1.3.20). Catalysed by ADP-L-glycero-D-manno-heptose 6-epimerase: rfaD (SPA3562).

[NAD biosynthesis, aspartate => quinolinate => NAD (module M00115, complete in this genome)]
1. L-Aspartate <=> Iminoaspartate. L-Aspartate + Oxygen <=> Iminoaspartate + Hydrogen peroxide (R00481, EC 1.4.3.16). Catalysed by L-aspartate oxidase: nadB (SPA0277).
2. Iminoaspartate <=> Quinolinate. Quinolinate + 2 H2O + Orthophosphate <=> Iminoaspartate + Glycerone phosphate (R04292, EC 2.5.1.72). Catalysed by quinolinate synthase: nadA (SPA1987).
3. Quinolinate <=> Nicotinate D-ribonucleotide. Nicotinate D-ribonucleotide + Diphosphate + CO2 <=> Quinolinate + 5-Phospho-alpha-D-ribose 1-diphosphate (R03348, EC 2.4.2.19). Catalysed by nicotinate-nucleotide pyrophosphorylase (carboxylating): nadC (SPA0149).
4. Nicotinate D-ribonucleotide <=> Deamino-NAD+. ATP + Nicotinate D-ribonucleotide <=> Diphosphate + Deamino-NAD+ (R03005, EC 2.7.7.1, 2.7.7.18). Catalysed by nicotinate-nucleotide adenylyltransferase: ybeN (SPA2089); HTH-type transcriptional regulator, transcriptional repressor of NAD biosynthesis genes: nadR (SPA4390).
5. Deamino-NAD+ <=> NAD+. ATP + Deamino-NAD+ + Ammonia <=> AMP + Diphosphate + NAD+ (R00189, EC 6.3.1.5). Catalysed by NAD+ synthase: nadE (SPA1534).

[Pantothenate biosynthesis, valine/L-aspartate => pantothenate (module M00119, complete in this genome)]
1. L-Valine <=> 3-Methyl-2-oxobutanoic acid. Reaction R01214 (ilvE), as in step 5 of module M00019.
2. 3-Methyl-2-oxobutanoic acid <=> 2-Dehydropantoate. 5,10-Methylenetetrahydrofolate + 3-Methyl-2-oxobutanoic acid + H2O <=> Tetrahydrofolate + 2-Dehydropantoate (R01226, EC 2.1.2.11). Catalysed by 3-methyl-2-oxobutanoate hydroxymethyltransferase: panB (SPA0188).
3. 2-Dehydropantoate <=> (R)-Pantoate. (R)-Pantoate + NADP+ <=> 2-Dehydropantoate + NADPH + H+ (R02472, EC 1.1.1.169). Catalysed by 2-dehydropantoate 2-reductase: SPA0292, apbA (SPA2289).
4. New starting compound: L-Aspartate <=> beta-Alanine. L-Aspartate <=> beta-Alanine + CO2 (R00489, EC 4.1.1.11). Catalysed by aspartate 1-decarboxylase: panD (SPA0186).
5. (R)-Pantoate + beta-Alanine <=> Pantothenate. ATP + (R)-Pantoate + beta-Alanine <=> AMP + Diphosphate + Pantothenate (R02473, EC 6.3.2.1). Catalysed by pantoate--beta-alanine ligase: panC (SPA0187).

[Coenzyme A biosynthesis, pantothenate => CoA (module M00120, complete in this genome)]
1. Pantothenate <=> D-4'-Phosphopantothenate. ATP + Pantothenate <=> ADP + D-4'-Phosphopantothenate (R03018, EC 2.7.1.33). Catalysed by type I pantothenate kinase: coaA (SPA3978).
2. D-4'-Phosphopantothenate <=> (R)-4'-Phosphopantothenoyl-L-cysteine. CTP + D-4'-Phosphopantothenate + L-Cysteine <=> CMP + Diphosphate + (R)-4'-Phosphopantothenoyl-L-cysteine (R04231, EC 6.3.2.5). Catalysed by phosphopantothenoylcysteine decarboxylase / phosphopantothenate---cysteine ligase: dfp (SPA3582).
3. (R)-4'-Phosphopantothenoyl-L-cysteine <=> Pantetheine 4'-phosphate. (R)-4'-Phosphopantothenoyl-L-cysteine <=> Pantetheine 4'-phosphate + CO2 (R03269, EC 4.1.1.36). Catalysed by phosphopantothenoylcysteine decarboxylase / phosphopantothenate---cysteine ligase: dfp.
4. Pantetheine 4'-phosphate <=> Dephospho-CoA. ATP + Pantetheine 4'-phosphate <=> Diphosphate + Dephospho-CoA (R03035, EC 2.7.7.3). Catalysed by pantetheine-phosphate adenylyltransferase: coaD (SPA3577).
5. Dephospho-CoA <=> CoA. ATP + Dephospho-CoA <=> ADP + CoA (R00130, EC 2.7.1.24). Catalysed by dephospho-CoA kinase: yacE (SPA0144).

[Biotin biosynthesis, pimeloyl-ACP/CoA => biotin (module M00123, complete in this genome)]
1. Pimeloyl-[acyl-carrier protein] <=> 8-Amino-7-oxononanoate. Pimeloyl-[acyl-carrier protein] + L-Alanine <=> 8-Amino-7-oxononanoate + Acyl-carrier protein + CO2 (R10124, EC 2.3.1.47). Catalysed by 8-amino-7-oxononanoate synthase: bioF (SPA1957).
2. New starting compound: Pimeloyl-CoA <=> 8-Amino-7-oxononanoate. Pimeloyl-CoA + L-Alanine <=> 8-Amino-7-oxononanoate + CoA + CO2 (R03210, EC 2.3.1.47). Catalysed by 8-amino-7-oxononanoate synthase: bioF.
3. 8-Amino-7-oxononanoate <=> 7,8-Diaminononanoate. S-Adenosyl-L-methionine + 8-Amino-7-oxononanoate <=> S-Adenosyl-4-methylthio-2-oxobutanoate + 7,8-Diaminononanoate (R03231, EC 2.6.1.62). Catalysed by adenosylmethionine---8-amino-7-oxononanoate aminotransferase: bioA (SPA1959).
4. 7,8-Diaminononanoate <=> Dethiobiotin. ATP + 7,8-Diaminononanoate + CO2 <=> ADP + Orthophosphate + Dethiobiotin (R03182, EC 6.3.3.3). Catalysed by dethiobiotin synthetase: ynfK (SPA1365), bioD (SPA1955).
5. Dethiobiotin <=> Biotin. Dethiobiotin + Sulfur donor + 2 S-Adenosyl-L-methionine + 2 e- + 2 H+ <=> Biotin + 2 L-Methionine + 2 5'-Deoxyadenosine (R01078, EC 2.8.1.6). Catalysed by biotin synthase: bioB (SPA1958).

[Ascorbate degradation, ascorbate => D-xylulose-5P (module M00550, complete in this genome)]
1. Ascorbate <=> L-Ascorbate 6-phosphate. Protein N(pi)-phospho-L-histidine + Ascorbate <=> Protein histidine + L-Ascorbate 6-phosphate (R07671, EC 2.7.1.194). Catalysed by ascorbate PTS system EIIA or EIIAB component: SPA0520, sgaA (SPA4202); ascorbate PTS system EIIB component: SPA0521, SPA1877, sgaB (SPA4201); ascorbate PTS system EIIC component: SPA0522, SPA1878, sgaT (SPA4200).
2. L-Ascorbate 6-phosphate <=> 3-Dehydro-L-gulonate 6-phosphate. L-Ascorbate 6-phosphate + H2O <=> 3-Dehydro-L-gulonate 6-phosphate (R07677, EC 3.1.1.-). Catalysed by L-ascorbate 6-phosphate lactonase: yjfR (SPA4199).
3. 3-Dehydro-L-gulonate 6-phosphate <=> L-Xylulose 5-phosphate. 3-Dehydro-L-gulonate 6-phosphate + H+ <=> L-Xylulose 5-phosphate + CO2 (R07125, EC 4.1.1.85). Catalysed by 3-dehydro-L-gulonate-6-phosphate decarboxylase: yiaQ (SPA3526), sgaH (SPA4203).
4. L-Xylulose 5-phosphate <=> L-Ribulose 5-phosphate. L-Ribulose 5-phosphate <=> L-Xylulose 5-phosphate (R03244, EC 5.1.3.22). Catalysed by L-ribulose-5-phosphate 3-epimerase: yiaR (SPA3527), sgaU (SPA4204).
5. L-Ribulose 5-phosphate <=> D-Xylulose 5-phosphate (R05850, EC 5.1.3.4). Catalysed by L-ribulose-5-phosphate 4-epimerase: araD (SPA0103), yiaS (SPA3528), sgaE (SPA4205).

[Dissimilatory nitrate reduction, nitrate => ammonia (module M00530, complete in this genome)]
1. Nitrate <=> Nitrite. Nitrite + Acceptor + H2O <=> Nitrate + Reduced acceptor (R00798, EC 1.7.99.-). Catalysed by nitrate reductase / nitrite oxidoreductase, alpha subunit: narG (SPA1109), narZ (SPA1291); nitrate reductase / nitrite oxidoreductase, beta subunit: narH (SPA1110), narY (SPA1290); nitrate reductase gamma subunit: narI (SPA1112), narV (SPA1288); nitrate reductase (cytochrome): napA (SPA0605); nitrate reductase (cytochrome), electron transfer subunit: napB (SPA0608). Alternatively: Nitrate + Hydroquinone <=> Nitrite + Quinone + H2O (R09497, EC 1.7.5.1). Catalysed by nitrate reductase / nitrite oxidoreductase, alpha subunit: narG, narZ; nitrate reductase / nitrite oxidoreductase, beta subunit: narH, narY; nitrate reductase gamma subunit: narI, narV. Alternatively: 2 Ferrocytochrome + Nitrate <=> 2 Ferricytochrome + Nitrite + H2O (R03071, EC 1.9.6.1). Catalysed by nitrate reductase (cytochrome): napA.
2. Nitrite <=> Ammonia. Ammonia + 3 NAD+ + 2 H2O <=> Nitrite + 3 NADH + 3 H+ (R00787, EC 1.7.1.15). Catalysed by nitrite reductase (NADH) large subunit: nirB (SPA3340); nitrite reductase (NADH) small subunit: nirD (SPA3341). Alternatively: Ammonia + 2 H2O + 6 Ferricytochrome c <=> Nitrite + 6 Ferrocytochrome c + 6 H+ (R05712, EC 1.7.2.2). Catalysed by nitrite reductase (cytochrome c-552): nrfA (SPA4094).

[Arginine succinyltransferase pathway, arginine => glutamate (module M00879, complete in this genome)]
1. L-Arginine <=> N2-Succinyl-L-arginine. Succinyl-CoA + L-Arginine <=> CoA + N2-Succinyl-L-arginine (R00832, EC 2.3.1.109). Catalysed by arginine N-succinyltransferase: astA (SPA1540).
2. N2-Succinyl-L-arginine <=> N2-Succinyl-L-ornithine. N2-Succinyl-L-arginine + 2 H2O <=> N2-Succinyl-L-ornithine + CO2 + 2 Ammonia (R04189, EC 3.5.3.23). Catalysed by succinylarginine dihydrolase: astB (SPA1538).
3. N2-Succinyl-L-ornithine <=> N-Succinyl-L-glutamate 5-semialdehyde. N2-Succinyl-L-ornithine + 2-Oxoglutarate <=> N-Succinyl-L-glutamate 5-semialdehyde + L-Glutamate (R04217, EC 2.6.1.81). Catalysed by succinylornithine aminotransferase: astC (SPA1541).
4. N-Succinyl-L-glutamate 5-semialdehyde <=> N-Succinyl-L-glutamate. N-Succinyl-L-glutamate 5-semialdehyde + NAD+ + H2O <=> N-Succinyl-L-glutamate + NADH + H+ (R05049, EC 1.2.1.71). Catalysed by succinylglutamic semialdehyde dehydrogenase: astD (SPA1539).
5. N-Succinyl-L-glutamate <=> L-Glutamate. N-Succinyl-L-glutamate + H2O <=> L-Glutamate + Succinate (R00411, EC 3.5.1.96). Catalysed by succinylglutamate desuccinylase: astE (SPA1537).

[Molybdenum cofactor biosynthesis, GTP => molybdenum cofactor (module M00880, complete in this genome)]
1. GTP <=> (8S)-3',8-Cyclo-7,8-dihydroguanosine 5'-triphosphate. GTP + S-Adenosyl-L-methionine + Reduced acceptor <=> (8S)-3',8-Cyclo-7,8-dihydroguanosine 5'-triphosphate + 5'-Deoxyadenosine + L-Methionine + Acceptor (R09394, EC 4.1.99.22). Catalysed by GTP 3',8-cyclase: moaA (SPA1950).
2. (8S)-3',8-Cyclo-7,8-dihydroguanosine 5'-triphosphate <=> Precursor Z. (8S)-3',8-Cyclo-7,8-dihydroguanosine 5'-triphosphate + H2O <=> Precursor Z + Diphosphate (R11372, EC 4.6.1.17). Catalysed by cyclic pyranopterin monophosphate synthase: moaC (SPA1948).
3. Precursor Z <=> Molybdopterin. Precursor Z + 2 Thiocarboxy-[sulfur-carrier protein] <=> Molybdopterin + 2 Sulfur-carrier protein (R09395, EC 2.8.1.12). Catalysed by molybdopterin synthase catalytic subunit: moaE (SPA1946).
4. Molybdopterin <=> Adenylated molybdopterin. ATP + Molybdopterin <=> Diphosphate + Adenylated molybdopterin (R09726, EC 2.7.7.75). Catalysed by molybdopterin adenylyltransferase: moaB (SPA1949); molybdopterin adenylyltransferase: mog (SPA0008).
5. Adenylated molybdopterin <=> Molybdoenzyme molybdenum cofactor. Adenylated molybdopterin + Molybdate <=> Molybdoenzyme molybdenum cofactor + AMP + H2O (R09735, EC 2.10.1.1). Catalysed by molybdopterin molybdotransferase: moeA (SPA1909).

[Adenine ribonucleotide biosynthesis, IMP => ADP,ATP (module M00049, complete in this genome)]
1. IMP <=> N6-(1,2-Dicarboxyethyl)-AMP. GTP + IMP + L-Aspartate <=> GDP + Orthophosphate + N6-(1,2-Dicarboxyethyl)-AMP (R01135, EC 6.3.4.4). Catalysed by adenylosuccinate synthase: purA (SPA4183).
2. N6-(1,2-Dicarboxyethyl)-AMP <=> AMP. N6-(1,2-Dicarboxyethyl)-AMP <=> Fumarate + AMP (R01083, EC 4.3.2.2). Catalysed by adenylosuccinate lyase: purB.
3. AMP <=> ADP. ATP + AMP <=> 2 ADP (R00127, EC 2.7.4.3). Catalysed by adenylate kinase: adk (SPA2234).
4. ADP <=> ATP. ATP + NDP <=> ADP + Nucleoside triphosphate (R00331, EC 2.7.4.6). Catalysed by nucleoside-diphosphate kinase: ndk.

[Polyamine biosynthesis, arginine => agmatine => putrescine => spermidine (module M00133, complete in this genome)]
1. L-Arginine <=> Agmatine. L-Arginine <=> Agmatine + CO2 (R00566, EC 4.1.1.19). Catalysed by arginine decarboxylase: adi (SPA4114); arginine decarboxylase: speA (SPA2950).
2. Agmatine <=> Putrescine. Agmatine + H2O <=> Putrescine + Urea (R01157, EC 3.5.3.11). Catalysed by agmatinase: speB (SPA2949).
3. New starting compound: S-Adenosyl-L-methionine <=> S-Adenosylmethioninamine. S-Adenosyl-L-methionine + H+ <=> S-Adenosylmethioninamine + CO2 (R00178, EC 4.1.1.50). Catalysed by S-adenosylmethionine decarboxylase: speD (SPA0168).
4. S-Adenosylmethioninamine + Putrescine <=> Spermidine. S-Adenosylmethioninamine + Putrescine <=> 5'-Methylthioadenosine + Spermidine (R01920, EC 2.5.1.16). Catalysed by spermidine synthase: speE (SPA0169).

[CMP-KDO biosynthesis, ribulose-5P => CMP-KDO (module M00063, complete in this genome)]
1. D-Ribulose 5-phosphate <=> D-Arabinose 5-phosphate. D-Arabinose 5-phosphate <=> D-Ribulose 5-phosphate (R01530, EC 5.3.1.13). Catalysed by arabinose-5-phosphate isomerase: yrbH (SPA3182).
2. D-Arabinose 5-phosphate <=> 3-Deoxy-D-manno-octulosonate 8-phosphate. 3-Deoxy-D-manno-octulosonate 8-phosphate + Orthophosphate <=> Phosphoenolpyruvate + D-Arabinose 5-phosphate + H2O (R03254, EC 2.5.1.55). Catalysed by 2-dehydro-3-deoxyphosphooctonate aldolase (KDO 8-P synthase): kdsA (SPA1101).
3. 3-Deoxy-D-manno-octulosonate 8-phosphate <=> 3-Deoxy-D-manno-octulosonate. 3-Deoxy-D-manno-octulosonate 8-phosphate + H2O <=> 3-Deoxy-D-manno-octulosonate + Orthophosphate (R03350, EC 3.1.3.45). Catalysed by 3-deoxy-D-manno-octulosonate 8-phosphate phosphatase (KDO 8-P phosphatase): yrbI (SPA3183).
4. 3-Deoxy-D-manno-octulosonate <=> CMP-3-deoxy-D-manno-octulosonate. CTP + 3-Deoxy-D-manno-octulosonate <=> Diphosphate + CMP-3-deoxy-D-manno-octulosonate (R03351, EC 2.7.7.38). Catalysed by 3-deoxy-manno-octulosonate cytidylyltransferase (CMP-KDO synthetase): kdsB (SPA1810).

[Assimilatory sulfate reduction, sulfate => H2S (module M00176, complete in this genome)]
1. Sulfate <=> Adenylyl sulfate. ATP + Sulfate <=> Diphosphate + Adenylyl sulfate (R00529, EC 2.7.7.4). Catalysed by sulfate adenylyltransferase subunit 1: cysN (SPA2790); sulfate adenylyltransferase subunit 2: cysD (SPA2791).
2. Adenylyl sulfate <=> 3'-Phosphoadenylyl sulfate. ATP + Adenylyl sulfate <=> ADP + 3'-Phosphoadenylyl sulfate (R00509, EC 2.7.1.25). Catalysed by adenylylsulfate kinase: cysC (SPA2789).
3. 3'-Phosphoadenylyl sulfate <=> Sulfite. Thioredoxin + 3'-Phosphoadenylyl sulfate <=> Thioredoxin disulfide + Sulfite + Adenosine 3',5'-bisphosphate (R02021, EC 1.8.4.8). Catalysed by phosphoadenosine phosphosulfate reductase: cysH (SPA2802).
4. Sulfite <=> Hydrogen sulfide. Hydrogen sulfide + 3 NADP+ + 3 H2O <=> Sulfite + 3 NADPH + 3 H+ (R00858, EC 1.8.1.2). Catalysed by sulfite reductase (NADPH) flavoprotein alpha-component: cysJ (SPA2804); sulfite reductase (NADPH) hemoprotein beta-component: cysI (SPA2803); anaerobic sulfite reductase subunit C: asrC (SPA0316); anaerobic sulfite reductase subunit A: asrA (SPA0318); anaerobic sulfite reductase subunit B: asrB (SPA0317).

[Glycine cleavage system (module M00621, complete in this genome)]
1. Glycine + Lipoylprotein <=> [Protein]-S8-aminomethyldihydrolipoyllysine + CO2 (R03425, EC 1.4.4.2). Catalysed by glycine cleavage system P protein (glycine dehydrogenase): gcvP (SPA2921).
2. [Protein]-S8-aminomethyldihydrolipoyllysine + Tetrahydrofolate <=> Dihydrolipoylprotein + 5,10-Methylenetetrahydrofolate + Ammonia (R04125, EC 2.1.2.10). Catalysed by glycine cleavage system T protein (aminomethyltransferase): gcvT (SPA2923).
3. Dihydrolipoylprotein <=> Lipoylprotein. Dihydrolipoylprotein + NAD+ <=> Lipoylprotein + NADH + H+ (R03815, EC 1.8.1.4). Catalysed by dihydrolipoyl dehydrogenase: lpdA.
4. From the substrate of step 2: Glycine + Tetrahydrofolate <=> Ammonia + 5,10-Methylenetetrahydrofolate. Glycine + Tetrahydrofolate + NAD+ <=> 5,10-Methylenetetrahydrofolate + Ammonia + CO2 + NADH + H+ (R01221, EC 1.4.1.27). Catalysed by glycine cleavage system P protein (glycine dehydrogenase): gcvP; dihydrolipoyl dehydrogenase: lpdA; glycine cleavage system T protein (aminomethyltransferase): gcvT; glycine cleavage system H protein: gcvH (SPA2922).

[Galactose degradation, Leloir pathway, galactose => alpha-D-glucose-1P (module M00632, complete in this genome)]
1. D-Galactose <=> alpha-D-Galactose (R10619, EC 5.1.3.3). Catalysed by aldose 1-epimerase: galM (SPA1979), yihR (SPA3861).
2. alpha-D-Galactose <=> alpha-D-Galactose 1-phosphate. ATP + alpha-D-Galactose <=> ADP + alpha-D-Galactose 1-phosphate (R01092, EC 2.7.1.6). Catalysed by galactokinase: galK (SPA1978).
3. alpha-D-Galactose 1-phosphate + UDP-glucose <=> UDP-alpha-D-galactose + D-Glucose 1-phosphate. UDP-glucose + alpha-D-Galactose 1-phosphate <=> D-Glucose 1-phosphate + UDP-alpha-D-galactose (R00955, EC 2.7.7.12). Catalysed by UDPglucose--hexose-1-phosphate uridylyltransferase: galT (SPA1977).
4. UDP-alpha-D-galactose <=> UDP-glucose. UDP-glucose <=> UDP-alpha-D-galactose (R00291, EC 5.1.3.2). Catalysed by UDP-glucose 4-epimerase: galE (SPA1976).

[Leucine biosynthesis, 2-oxoisovalerate => 2-oxoisocaproate (module M00432, complete in this genome)]
1. 3-Methyl-2-oxobutanoic acid + Acetyl-CoA <=> alpha-Isopropylmalate. alpha-Isopropylmalate + CoA <=> Acetyl-CoA + 3-Methyl-2-oxobutanoic acid + H2O (R01213, EC 2.3.3.13). Catalysed by 2-isopropylmalate synthase: leuA (SPA0115).
2. alpha-Isopropylmalate => (2R,3S)-3-Isopropylmalate. alpha-Isopropylmalate <=> 2-Isopropylmaleate + H2O (R03968, EC 4.2.1.33). Catalysed by 3-isopropylmalate/(R)-2-methylmalate dehydratase large subunit: leuC (SPA0113); 3-isopropylmalate/(R)-2-methylmalate dehydratase small subunit: leuD (SPA0112). Then: (2R,3S)-3-Isopropylmalate <=> 2-Isopropylmaleate + H2O (R04001, EC 4.2.1.33). Catalysed by 3-isopropylmalate/(R)-2-methylmalate dehydratase large subunit: leuC; 3-isopropylmalate/(R)-2-methylmalate dehydratase small subunit: leuD.
3. (2R,3S)-3-Isopropylmalate <=> 4-Methyl-2-oxopentanoate. (2R,3S)-3-Isopropylmalate + NAD+ <=> (2S)-2-Isopropyl-3-oxosuccinate + NADH + H+ (R04426, EC 1.1.1.85). Catalysed by 3-isopropylmalate dehydrogenase: leuB (SPA0114). Then: 4-Methyl-2-oxopentanoate + CO2 <=> (2S)-2-Isopropyl-3-oxosuccinate (R01652). Non-enzymatic.

[Fatty acid biosynthesis, initiation (module M00082, complete in this genome)]
1. Acetyl-CoA <=> Malonyl-CoA. ATP + Acetyl-CoA + HCO3- <=> ADP + Orthophosphate + Malonyl-CoA (R00742, EC 6.4.1.2). Catalysed by acetyl-CoA carboxylase, biotin carboxylase subunit: accC (SPA3247); acetyl-CoA carboxylase carboxyl transferase subunit alpha: accA (SPA0239); acetyl-CoA carboxylase carboxyl transferase subunit beta: accD (SPA0498); acetyl-CoA carboxylase biotin carboxyl carrier protein: accB (SPA3246).
2. Malonyl-CoA <=> Malonyl-[acyl-carrier protein]. Malonyl-CoA + Acyl-carrier protein <=> CoA + Malonyl-[acyl-carrier protein] (R01626, EC 2.3.1.39). Catalysed by [acyl-carrier-protein] S-malonyltransferase: fabD (SPA1657).
3. From the substrate of step 1: Acetyl-CoA <=> Acetyl-[acyl-carrier protein]. Reaction R01624. No gene is listed for this step.
4. Acetyl-[acyl-carrier protein] + Malonyl-[acyl-carrier protein] <=> Acetoacetyl-[acp]. Reaction R04355 (fabB, fabF), as in step 1 of module M00083.
  Alternative to steps 3-4: Acetyl-CoA + Malonyl-[acyl-carrier protein] <=> Acetoacetyl-[acp]. Acetyl-CoA + Malonyl-[acyl-carrier protein] <=> Acetoacetyl-[acp] + CoA + CO2 (R10707, EC 2.3.1.180). Catalysed by 3-oxoacyl-[acyl-carrier-protein] synthase III: fabH (SPA1658).

[Pyruvate oxidation, pyruvate => acetyl-CoA (module M00307, complete in this genome)]
1. Pyruvate + Thiamin diphosphate => 2-(alpha-Hydroxyethyl)thiamine diphosphate. Pyruvate + Thiamin diphosphate <=> 2-(alpha-Hydroxyethyl)thiamine diphosphate + CO2 (R00014, EC 1.2.4.1, 2.2.1.6). Catalysed by pyruvate dehydrogenase E1 component: aceE (SPA0156); acetolactate synthase I/II/III large subunit: ilvI, ilvB, ilvG; acetolactate synthase I/III small subunit: ilvH, ilvN; acetolactate synthase II small subunit: ilvM.
2. 2-(alpha-Hydroxyethyl)thiamine diphosphate + Enzyme N6-(lipoyl)lysine <=> [Dihydrolipoyllysine-residue acetyltransferase] S-acetyldihydrolipoyllysine + Thiamin diphosphate (R03270, EC 1.2.4.1). Catalysed by pyruvate dehydrogenase E1 component: aceE.
3. [Dihydrolipoyllysine-residue acetyltransferase] S-acetyldihydrolipoyllysine => Acetyl-CoA + Enzyme N6-(dihydrolipoyl)lysine. Acetyl-CoA + Enzyme N6-(dihydrolipoyl)lysine <=> CoA + [Dihydrolipoyllysine-residue acetyltransferase] S-acetyldihydrolipoyllysine (R02569, EC 2.3.1.12). Catalysed by pyruvate dehydrogenase E2 component (dihydrolipoyllysine-residue acetyltransferase): aceF (SPA0157).
  Alternative to steps 1-3: Pyruvate <=> Acetyl-CoA. Pyruvate + CoA + NAD+ <=> Acetyl-CoA + CO2 + NADH + H+ (R00209, EC 1.2.1.104). Catalysed by pyruvate dehydrogenase E1 component: aceE; dihydrolipoyl dehydrogenase: lpdA; pyruvate dehydrogenase E2 component (dihydrolipoyllysine-residue acetyltransferase): aceF. Alternatively: 2 Reduced ferredoxin + Acetyl-CoA + CO2 + 2 H+ <=> 2 Oxidized ferredoxin + Pyruvate + CoA (R01196, EC 1.2.7.1). Catalysed by pyruvate-ferredoxin/flavodoxin oxidoreductase: nifJ (SPA1236). Alternatively: Pyruvate + CoA + Oxidized flavodoxin <=> Acetyl-CoA + CO2 + Reduced flavodoxin (R10866, EC 1.2.8.1). Catalysed by pyruvate-ferredoxin/flavodoxin oxidoreductase: nifJ.
4. Enzyme N6-(dihydrolipoyl)lysine <=> Enzyme N6-(lipoyl)lysine. Reaction R07618 (lpdA), as in step 6 of module M00009.

[dTDP-L-Rha biosynthesis, Glc-1P => dTDP-L-Rha (module M00793, complete in this genome)]
1. D-Glucose 1-phosphate <=> dTDP-glucose. dTTP + D-Glucose 1-phosphate <=> Diphosphate + dTDP-glucose (R02328, EC 2.7.7.24). Catalysed by glucose-1-phosphate thymidylyltransferase: rfbA (SPA0771), rffH (SPA3763).
2. dTDP-glucose <=> dTDP-4-oxo-6-deoxy-D-glucose. dTDP-glucose <=> dTDP-4-oxo-6-deoxy-D-glucose + H2O (R06513, EC 4.2.1.46). Catalysed by dTDP-glucose 4,6-dehydratase: rfbB (SPA0769), rffG (SPA3762).
3. dTDP-4-oxo-6-deoxy-D-glucose <=> dTDP-4-dehydro-beta-L-rhamnose (R06514, EC 5.1.3.13). Catalysed by dTDP-4-dehydrorhamnose 3,5-epimerase: rfbC (SPA0772).
4. dTDP-4-dehydro-beta-L-rhamnose <=> dTDP-L-rhamnose. dTDP-L-rhamnose + NADP+ <=> dTDP-4-dehydro-beta-L-rhamnose + NADPH + H+ (R02777, EC 1.1.1.133). Catalysed by dTDP-4-dehydrorhamnose reductase: rfbD (SPA0770).

[Lipoic acid biosynthesis, plants and bacteria, octanoyl-ACP => dihydrolipoyl-E2/H (module M00881, complete in this genome)]
1. Octanoyl-[acp] <=> [Lipoyl-carrier protein E2]-N6-octanoyl-L-lysine. Octanoyl-[acp] + Lipoyl-carrier protein E2 <=> [Lipoyl-carrier protein E2]-N6-octanoyl-L-lysine + Acyl-carrier protein (R12427, EC 2.3.1.181). Catalysed by lipoyl(octanoyl) transferase: lipB (SPA2099).
